# Triacylglycerol Degradation TG(18:3(6Z,9Z,12Z)/18:3(6Z,9Z,12Z)/18:1(11Z)) (SMP0013251, PW014115)

Organism: Arabidopsis thaliana
Category: Metabolite Pathway / Metabolic

## Summary
In higher plants, the primary seed storage reserve is triacylglycerol rather than carbohydrates. Thus, triacylglycerol degradation is an important pathway from which plants obtain energy for growth. First, triacylglycerol lipase, an enzyme localized to the oil body (storage vacuole) membrane, catalyzes the conversion of a triglyceride into a 1,2-diglyceride. Second, the predicted enzyme diglyceride lipase (coloured orange in the image) is theorized to catalyze the conversion of a 1,2-diglyceride iinto a 2-acylglycerol. Third, a 2-acylglycerol is spontaneously converted into a 1-monoglyceride. Fourth, acylhydrolase catalyzes the conversion of a 1-monoglyceride into glycerol. Fifth, glycerol kinase catalyzes the conversion of glycerol into glycerol 3-phosphate. Sixth, glycerol-3-phosphate dehydrogenase (coloured dark green in the image), localized to the mitochondrial inner membrane, catalyzes the conversion of glycerol 3-phosphate into glycerone phosphate.

## Proteins
glycerol kinase (NHO1, Q9M8L4); acylhydrolase (DSEL, O49523); glycerol 3-phosphate transporter (?, Z0Z000); glycerol-3-phosphate dehydrogenase (SDP6, Q9SS48); diglyceride lipase (?, Z0Z000); triacylglycerol lipase (SDP1, Q9LZA6)

## Metabolites
Adenosine diphosphate; Adenosine triphosphate; DG(18:3(6Z,9Z,12Z)/18:3(6Z,9Z,12Z)/0:0); Gamma-Linolenic acid; Glycerol; Glycerol 3-phosphate; Glycerone phosphate; Hydrogen Ion; MG(0:0/18:3(6Z,9Z,12Z)/0:0); MG(18:3(6Z,9Z,12Z)/0:0/0:0); TG(18:3(6Z,9Z,12Z)/18:3(6Z,9Z,12Z)/18:1(11Z)); Water; an electron-transfer quinone; cis-Vaccenic acid; electron-transfer quinol

## Reactions
1. Water + TG(18:3(6Z,9Z,12Z)/18:3(6Z,9Z,12Z)/18:1(11Z)) => Hydrogen Ion + DG(18:3(6Z,9Z,12Z)/18:3(6Z,9Z,12Z)/0:0) + cis-Vaccenic acid; catalyst: triacylglycerol lipase (SDP1); EC 3.1.1.3
2. Water + DG(18:3(6Z,9Z,12Z)/18:3(6Z,9Z,12Z)/0:0) => Gamma-Linolenic acid + MG(0:0/18:3(6Z,9Z,12Z)/0:0) + Hydrogen Ion; catalyst: diglyceride lipase (?); EC 3.1.1.34/3.1.1.79
3. MG(0:0/18:3(6Z,9Z,12Z)/0:0) => MG(18:3(6Z,9Z,12Z)/0:0/0:0); spontaneous
4. Water + MG(18:3(6Z,9Z,12Z)/0:0/0:0) => Glycerol + Gamma-Linolenic acid + Hydrogen Ion; catalyst: acylhydrolase (DSEL); EC 3.1.1.23
5. Glycerol + Adenosine triphosphate <=> Adenosine diphosphate + Hydrogen Ion + Glycerol 3-phosphate; catalyst: glycerol kinase (NHO1); EC 2.7.1.30
6. Transport: Glycerol 3-phosphate [Cytosol] => Glycerol 3-phosphate [Mitochondrial Inner Membrane]; transporter: glycerol 3-phosphate transporter (?)
7. Glycerol 3-phosphate + an electron-transfer quinone => Glycerone phosphate + electron-transfer quinol; catalyst: glycerol-3-phosphate dehydrogenase (SDP6); EC 1.1.5.3

## Linked pathways
diacylglycerol and triacylglycerol biosynthesis via TG(18:3(6Z,9Z,12Z)/18:3(6Z,9Z,12Z)/18:1(11Z))

## References
PMID 22303259, PMID 21477884, PMID 14756771, PMID 12586344, PMID 11130712, PMID 27862469, PMID 11130713